Cardiolipin Biosynthesis CL(i-12:0/21:0/i-22:0/i-22:0) (SMP0253059)

Organism: Homo sapiens
Category: Metabolite Pathway / Metabolic

Summary
Cardiolipin (CL) is an important component of the inner mitochondrial membrane where it constitutes about 20% of the total lipid composition. It is essential for the optimal function of numerous enzymes that are involved in mitochondrial energy metabolism (Wikipedia). Cardiolipin biosynthesis occurs mainly in the mitochondria, but there also exists an alternative synthesis route for CDP-diacylglycerol that takes place in the endoplasmic reticulum. This second route may supplement this pathway. All membrane-localized enzymes are coloured dark green in the image. First, dihydroxyacetone phosphate (or glycerone phosphate) from glycolysis is used by the cytosolic enzyme glycerol-3-phosphate dehydrogenase [NAD(+)] to synthesize sn-glycerol 3-phosphate. Second, the mitochondrial outer membrane enzyme glycerol-3-phosphate acyltransferase esterifies an acyl-group to the sn-1 position of sn-glycerol 3-phosphate to form 1-acyl-sn-glycerol 3-phosphate (lysophosphatidic acid or LPA). Third, the enzyme 1-acyl-sn-glycerol-3-phosphate acyltransferase converts LPA into phosphatidic acid (PA or 1,2-diacyl-sn-glycerol 3-phosphate) by esterifying an acyl-group to the sn-2 position of the glycerol backbone. PA is then transferred to the inner mitochondrial membrane to continue cardiolipin synthesis. Fourth, magnesium-dependent phosphatidate cytidylyltransferase catalyzes the conversion of PA into CDP-diacylglycerol. Fifth, CDP-diacylglycerol--glycerol-3-phosphate 3-phosphatidyltransferase synthesizes phosphatidylglycerophosphate (PGP). Sixth, phosphatidylglycerophosphatase and protein-tyrosine phosphatase dephosphorylates PGP to form phosphatidylglycerol (PG). Last, cardiolipin synthase catalyzes the synthesis of cardiolipin by transferring a phosphatidyl group from a second CDP-diacylglycerol to PG. It requires a divalent metal cation cofactor.

References
PMID 16678169, PMID 21173190, PMID 22409430, PMID 16460752, PMID 24549054, PMID 7772607, PMID 14702039, PMID 17974005